Cardiolipin Biosynthesis CL(20:4(5Z,8Z,11Z,14Z)/22:5(4Z,7Z,10Z,13Z,16Z)/22:5(7Z,10Z,13Z,16Z,19Z)/16:0) (SMP0079949, PW080965)

Organism: Bos taurus
Category: Metabolic

Summary:
Cardiolipin (CL) is an important component of the inner mitochondrial membrane where it constitutes about 20% of the total lipid composition. It is essential for the optimal function of numerous enzymes that are involved in mitochondrial energy metabolism. (Wikipedia) Cardiolipin biosynthesis occurs mainly in the mitochondria, but there also exists an alternative synthesis route for CDP-diacylglycerol that takes place in the endoplasmic reticulum. This second route may supplement this pathway. All membrane-localized enzymes are coloured dark green in the image. First, dihydroxyacetone phosphate (or glycerone phosphate) from glycolysis is used by the cytosolic enzyme glycerol-3-phosphate dehydrogenase [NAD(+)] to synthesize sn-glycerol 3-phosphate. Second, the mitochondrial outer membrane enzyme glycerol-3-phosphate acyltransferase esterifies an acyl-group to the sn-1 position of sn-glycerol 3-phosphate to form 1-acyl-sn-glycerol 3-phosphate (lysophosphatidic acid or LPA). Third, the enzyme 1-acyl-sn-glycerol-3-phosphate acyltransferase converts LPA into phosphatidic acid (PA or 1,2-diacyl-sn-glycerol 3-phosphate) by esterifying an acyl-group to the sn-2 position of the glycerol backbone. PA is then transferred to the inner mitochondrial membrane to continue cardiolipin synthesis. Fourth, magnesium-dependent phosphatidate cytidylyltransferase catalyzes the conversion of PA into CDP-diacylglycerol. Fifth, CDP-diacylglycerol--glycerol-3-phosphate 3-phosphatidyltransferase synthesizes phosphatidylglycerophosphate (PGP). Sixth, phosphatidylglycerophosphatase and protein-tyrosine phosphatase dephosphorylates PGP to form phosphatidylglycerol (PG). Last, cardiolipin synthase catalyzes the synthesis of cardiolipin by transferring a phosphatidyl group from a second CDP-diacylglycerol to PG. It requires a divalent metal cation cofactor.

Reactions and transport:
1. NADH + Dihydroxyacetone phosphate + Hydrogen Ion => NAD + Glycerol 3-phosphate; catalyst: Glycerol-3-phosphate dehydrogenase [NAD(+)], cytoplasmic (GPD1)
2. Arachidonyl-CoA + Glycerol 3-phosphate => Coenzyme A + LPA(20:4(5Z,8Z,11Z,14Z)/0:0); catalyst: Dihydroxyacetone phosphate acyltransferase (GNPAT)
3. Osbondoyl-CoA + LPA(20:4(5Z,8Z,11Z,14Z)/0:0) => Coenzyme A + PA(20:4(5Z,8Z,11Z,14Z)/22:5(4Z,7Z,10Z,13Z,16Z)); catalyst: 1-acyl-sn-glycerol-3-phosphate acyltransferase delta (AGPAT4)
4. Transport: PA(20:4(5Z,8Z,11Z,14Z)/22:5(4Z,7Z,10Z,13Z,16Z)) [Mitochondrial Outer Membrane] => PA(20:4(5Z,8Z,11Z,14Z)/22:5(4Z,7Z,10Z,13Z,16Z)) [Mitochondrial Inner Membrane]
5. Cytidine triphosphate + PA(20:4(5Z,8Z,11Z,14Z)/22:5(4Z,7Z,10Z,13Z,16Z)) => Pyrophosphate + CDP-DG(20:4(5Z,8Z,11Z,14Z)/22:5(4Z,7Z,10Z,13Z,16Z)); catalyst: Phosphatidate cytidylyltransferase 2 (CDS2); EC 2.7.7.41
6. Glycerol 3-phosphate + CDP-DG(20:4(5Z,8Z,11Z,14Z)/22:5(4Z,7Z,10Z,13Z,16Z)) => Cytidine monophosphate + PGP(20:4(5Z,8Z,11Z,14Z)/22:5(4Z,7Z,10Z,13Z,16Z)); catalyst: CDP-diacylglycerol--glycerol-3-phosphate 3-phosphatidyltransferase, mitochondrial (PGS1); EC 2.7.8.5
7. Water + PGP(20:4(5Z,8Z,11Z,14Z)/22:5(4Z,7Z,10Z,13Z,16Z)) => PG(20:4(5Z,8Z,11Z,14Z)/22:5(4Z,7Z,10Z,13Z,16Z)) + Phosphate; catalyst: Protein tyrosine phosphatase, mitochondrial 1 (PTPMT1)
8. PG(20:4(5Z,8Z,11Z,14Z)/22:5(4Z,7Z,10Z,13Z,16Z)) + CDP-DG(22:5(7Z,10Z,13Z,16Z,19Z)/16:0) => Cytidine monophosphate + CL(20:4(5Z,8Z,11Z,14Z)/22:5(4Z,7Z,10Z,13Z,16Z)/22:5(7Z,10Z,13Z,16Z,19Z)/16:0); catalyst: CRLS1 protein (CRLS1)

Linked pathways:
Glycolysis via Dihydroxyacetone phosphate

Proteins:
Glycerol-3-phosphate dehydrogenase [NAD(+)], cytoplasmic (GPD1, Q5EA88); Phosphatidate cytidylyltransferase 2 (CDS2, A0JNC1); Dihydroxyacetone phosphate acyltransferase (GNPAT, A4IF87); CDP-diacylglycerol--glycerol-3-phosphate 3-phosphatidyltransferase, mitochondrial (PGS1, Q2KJ28); CRLS1 protein (CRLS1, A5PJS7); Protein tyrosine phosphatase, mitochondrial 1 (PTPMT1, Q2NKZ7); 1-acyl-sn-glycerol-3-phosphate acyltransferase delta (AGPAT4, Q5E9R2)

Metabolites:
Arachidonyl-CoA; CDP-DG(20:4(5Z,8Z,11Z,14Z)/22:5(4Z,7Z,10Z,13Z,16Z)); CDP-DG(22:5(7Z,10Z,13Z,16Z,19Z)/16:0); CL(20:4(5Z,8Z,11Z,14Z)/22:5(4Z,7Z,10Z,13Z,16Z)/22:5(7Z,10Z,13Z,16Z,19Z)/16:0); Coenzyme A; Cytidine monophosphate; Cytidine triphosphate; Dihydroxyacetone phosphate; Glycerol 3-phosphate; Hydrogen Ion; LPA(20:4(5Z,8Z,11Z,14Z)/0:0); NAD; NADH; Osbondoyl-CoA; PA(20:4(5Z,8Z,11Z,14Z)/22:5(4Z,7Z,10Z,13Z,16Z)); PG(20:4(5Z,8Z,11Z,14Z)/22:5(4Z,7Z,10Z,13Z,16Z)); PGP(20:4(5Z,8Z,11Z,14Z)/22:5(4Z,7Z,10Z,13Z,16Z)); Phosphate; Pyrophosphate; Water